One subsystem of GCA_000165735.1 (dienerlab/2026_strain_course), a genome-scale metabolic model of an organism or community that the file does not name: 3 reactions and 3 genes.

- H2O + UDP-3-O-(beta-hydroxymyristoyl)-N-acetylglucosamine ⇌ Acetate + UDP-3-O-(beta-hydroxymyristoyl)-D-glucosamine in the cytosol. UDP-3-O-[(3R)-3-hydroxymyristoyl]-N-acetylglucosamine amidohydrolase (EC 3.5.1.108), encoded by GL538181_1_55.
- UDP-2,3-bis(3-hydroxytetradecanoyl)glucosamine + Lipid X ⇌ UDP + Lipid A disaccharide in the cytosol. UDP-2,3-bis(3-hydroxytetradecanoyl)glucosamine:2,3-bis-(3-hydroxytetradecanoyl)-alpha-D-glucosaminyl-1-phosphate 2,3-bis(3-hydroxytetradecanoyl)-glucosaminyltransferase (EC 2.4.1.182), encoded by GL538181_1_51.
- ATP + Lipid A disaccharide → H+ + ADP + Lipid IV(A) in the cytosol. ATP:2,3,2',3'-tetrakis(3-hydroxytetradecanoyl)-D-glucosaminyl-beta-D-1,6-glucosaminyl-alpha-phosphate 4-O'-phosphotransferase (EC 2.7.1.130), encoded by GL538181_1_48.

Genes: GL538181_1_55, GL538181_1_51, GL538181_1_48

Subsystem: lipid IVA biosynthesis